AGORA2 Salmonella enterica subsp enterica serovar Agona str 71 E 05: Lysine metabolism
Organism: Salmonella enterica subsp enterica serovar Agona str 71 E 05
21 reactions and 23 genes.

1. 2-oxodipate:lipoamide 2-oxidoreductase(decarboxylating and acceptor-succinylating)
   2-oxoadipate(2-) + CoA + NAD+ => CO2 + glutaryl-CoA(5-) + NADH  (cytosol)
   Genes: WP_000972961.1

2. Lysine biosynthesis AAA pathway 2/AcetylCoA to Lysine
   N2-Acetyl-L-aminoadipyl-delta-phosphate + NADPH => N2-Acetyl-L-aminoadipate semialdehyde + NADP+ + phosphate  (cytosol)
   Genes: WP_000799940.1 or WP_001289141.1 or SA71_RS08545

3. N2-(D-1-carboxylethyl)-L-lysine:NADP+ oxidoreductase (L-lysine-forming)
   H2O + Lysopine + NADP+ <=> H+ + L-lysine + NADPH + Pyruvate  (cytosol)
   Genes: WP_000412193.1 or SA71_RS03705

4. Lysine 2,3-aminomutase (EC 5.4.3.2)
   L-lysine <=> (3S)-3,6-Diaminohexanoate  (cytosol)
   Genes: SA71_RS06355

5. lysine decarboxylase, EC 4.1.1.18
   H+ + L-lysine => 1,5-Diaminopentane + CO2  (cytosol)
   Genes: (WP_001278580.1 or WP_000978690.1) or SA71_RS14505 or SA71_RS20765

6. Cadaverine aminotranferase
   1,5-Diaminopentane + 2-Oxoglutarate => L-glutamate + H2O + H+ + Piperideine  (cytosol)

7. 5-aminopentanoate:2-oxoglutarate aminotransferase, EC 2.6.1.48
   5-Aminopentanoate + 2-Oxoglutarate <=> L-glutamate + 5-Oxopentanoate  (cytosol)

8. succinyldiaminopimelate transaminase, EC 2.6.1.17
   2-Oxoglutarate + N-Succinyl-LL-2,6-diaminoheptanedioate <=> L-glutamate + N-Succinyl-2-L-amino-6-oxoheptanedioate  (cytosol)
   Genes: 1265635.3.3399_8.peg

9. glutarate-semialdehyde:NAD+ oxidoreductase, EC 1.2.1.20
   H2O + NAD+ + 5-Oxopentanoate <=> Glutarate + 2 H+ + NADH  (cytosol)

10. glutaryl-CoA synthetase, EC 6.2.1.6
   ATP + CoA + Glutarate => ADP + glutaryl-CoA(5-) + phosphate  (cytosol)

11. Piperideine dehydrogenase, EC 1.5.1
   2 H2O + NAD+ + Piperideine => 5-Aminopentanoate + H+ + NADH  (cytosol)

12. Lysine racemase
   L-lysine <=> D-lysine  (cytosol)
   Genes: SA71_RS02450 or SA71_RS19360

13. 4-hydroxy-tetrahydrodipicolinate synthase
   L-Aspartate 4-semialdehyde + Pyruvate <=> 4-hydroxy-tetrahydrodipicolinate + H2O + H+  (cytosol)
   Genes: 1265635.3.2919.peg

14. 4-hydroxy-tetrahydrodipicolinate reductase
   4-hydroxy-tetrahydrodipicolinate + H+ + NADH <=> H2O + NAD+ + 2,3,4,5-Tetrahydrodipicolinate  (cytosol)
   Genes: 1265635.3.1062.peg

15. tetrahydrodipicolinate succinylase, EC 2.3.1.117
   H2O + Succinyl-CoA + 2,3,4,5-Tetrahydrodipicolinate => CoA + N-Succinyl-2-L-amino-6-oxoheptanedioate  (cytosol)
   Genes: 1265635.3.4314.peg

16. N-acetyl-L,L-diaminopimelate deacetylase, EC 3.5.1.47
   H2O + N6-Acetyl-LL-2,6-diaminoheptanedioate <=> LL-2,6-Diaminoheptanedioate + Acetate  (cytosol)
   Genes: 1265635.3.3971_17.peg

17. diaminopimelate epimerase, EC 5.1.1.7
   LL-2,6-Diaminoheptanedioate <=> meso-2,6-Diaminoheptanedioate  (cytosol)
   Genes: SA71_RS19185 or WP_001160671.1

18. diaminopimelate decarboxylase, EC 4.1.1.20
   meso-2,6-Diaminoheptanedioate + H+ => CO2 + L-lysine  (cytosol)
   Genes: 1265635.3.3648_21.peg

19. HMR 6975, EC 2.1.1.43
   S-Adenosyl-L-methionine + Peptidyl-L-lysine => Protein N6-Methyl-L-Lysine + S-Adenosyl-L-homocysteine  (cytosol)
   Genes: SA71_RS10240

20. S-Adenosyl-L-Methionine:Cytochrome-C-L-Lysine N6-Methyltransferase, EC 2.1.1.43
   Protein N6-Methyl-L-Lysine + S-Adenosyl-L-methionine => Protein N6,N6-dimethyl-L-lysine + S-Adenosyl-L-homocysteine  (cytosol)
   Genes: SA71_RS10240

21. succinyl-diaminopimelate desuccinylase, EC 3.5.1.18
   H2O + N-Succinyl-LL-2,6-diaminoheptanedioate => LL-2,6-Diaminoheptanedioate + Succinate  (cytosol)
   Genes: 1265635.3.2913.peg

Genes: WP_000972961.1, 1265635.3.1062.peg, 1265635.3.2919.peg, WP_000799940.1, WP_001289141.1, SA71_RS08545, WP_000412193.1, SA71_RS03705, 1265635.3.3971_17.peg, 1265635.3.3648_21.peg, SA71_RS19185, WP_001160671.1, SA71_RS10240, SA71_RS06355, WP_001278580.1, WP_000978690.1, SA71_RS14505, SA71_RS20765, SA71_RS02450, SA71_RS19360, 1265635.3.2913.peg, 1265635.3.3399_8.peg, 1265635.3.4314.peg